SRR9205751.asm1 (Gibbons-Lab/2021_microbiome_course_data): Glutamate metabolism
Organism: an organism or community that the file does not name
8 reactions and 16 genes.
The model file names no subsystems; reactions are grouped by the subsystem or pathway that their identifiers have in BiGG, VMH, KEGG or MetaCyc, so a group may be only a fragment of its pathway.

reaction | equation | compartment | EC | gene rule | PMID
Glutaminase | L-Glutamine + H2O -> L-Glutamate + Ammonium | periplasm | 1.4.1.13, 1.4.7.1, 3.5.1.2, 3.5.1.38, 4.3.3.6, 6.3.4.2, 6.3.5.2, 6.3.5.4, 6.3.5.5 | k141_6_411 or k141_88_80 | -
Glutamine synthetase | ATP + L-Glutamate + Ammonium -> ADP + L-Glutamine + H+ + Phosphate | cytosol | 6.3.1.2 | k141_103_159 | -
Glutaminase | L-Glutamine + H2O -> L-Glutamate + Ammonium | cytosol | 1.4.1.13, 1.4.7.1, 3.5.1.2, 3.5.1.38, 4.3.3.6, 6.3.4.2, 6.3.5.2, 6.3.5.4, 6.3.5.5 | k141_103_175 or k141_27_78 or k141_27_89 or k141_56_3 or k141_6_411 or k141_88_113 or k141_88_114 or k141_88_87 | -
Glutamate Decarboxylase | L-Glutamate + H+ -> 4-Aminobutanoate + CO2 | cytosol | 4.1.1.15 | k141_110_57 or k141_56_2 | -
Glutamate dehydrogenase  NAD | L-Glutamate + H2O + NAD+ <-> 2-Oxoglutarate + H+ + NADH + Ammonium | cytosol | 1.4.1.2, 1.4.1.3, 1.4.1.4 | k141_35_55 | -
Glutamate dehydrogenase (NADP) | L-Glutamate + H2O + NADP+ <-> 2-Oxoglutarate + H+ + NADPH + Ammonium | cytosol | 1.4.1.13, 1.4.1.3, 1.4.1.4 | k141_35_55 or (k141_27_78 and k141_88_110) | -
Glutamate synthase  NADH2 | 2-Oxoglutarate + L-Glutamine + H+ + NADH -> 2 L-Glutamate + NAD+ | cytosol | 1.4.1.14 | k141_27_78 or k141_30_155 or k141_88_110 or (k141_88_109 and k141_88_110) | -
Glutamate synthase (NADPH) | 2-Oxoglutarate + L-Glutamine + H+ + NADPH -> 2 L-Glutamate + NADP+ | cytosol | 1.4.1.13 | k141_27_78 or k141_30_155 or k141_88_110 or (k141_27_78 and k141_88_110) or (k141_88_109 and k141_88_110) | -

Genes: k141_103_159, k141_110_57, k141_56_2, k141_35_55, k141_27_78, k141_88_110, k141_103_175, k141_27_89, k141_56_3, k141_6_411, k141_88_113, k141_88_114, k141_88_87, k141_88_80, k141_30_155, k141_88_109